Pathway: Metabolic pathways - Micromonospora sagamiensis (part 4 of 8)
KEGG pathway msag01100
Organism: Micromonospora sagamiensis (Prokaryotes > Bacteria > Actinomycetota > Micromonospora)
Genes are placed on KEGG's reference pathway by orthology. The organism may not use every step.

F420 biosynthesis, archaea (module M00378, partly present):
(3) New starting compound: (2S)-2-Phospholactate <=> (2S)-Lactyl-2-diphospho-5'-guanosine. (2S)-2-Phospholactate + GTP <=> (2S)-Lactyl-2-diphospho-5'-guanosine + Diphosphate (R09397, EC 2.7.7.68). Catalysed by 2-phospho-L-lactate/phosphoenolpyruvate guanylyltransferase: cofC (GCM10017556_39150).
(4) (2S)-Lactyl-2-diphospho-5'-guanosine + 7,8-Didemethyl-8-hydroxy-5-deazariboflavin <=> Coenzyme F420-0. 7,8-Didemethyl-8-hydroxy-5-deazariboflavin + (2S)-Lactyl-2-diphospho-5'-guanosine <=> Coenzyme F420-0 + GMP (R09398, EC 2.7.8.28). Catalysed by LPPG:FO 2-phospho-L-lactate transferase: cofD (GCM10017556_35210).
(5) Coenzyme F420-0 <=> Coenzyme F420-1. Coenzyme F420-0 + GTP + L-Glutamate <=> Coenzyme F420-1 + GDP + Orthophosphate (R09399, EC 6.3.2.31). Catalysed by coenzyme F420-0:L-glutamate ligase / coenzyme F420-1:gamma-L-glutamate ligase: fbiB (GCM10017556_35200).
(6) Coenzyme F420-1 <=> Coenzyme F420. Coenzyme F420-1 + GTP + L-Glutamate <=> Coenzyme F420 + GDP + Orthophosphate (R09400, EC 6.3.2.34). Catalysed by coenzyme F420-0:L-glutamate ligase / coenzyme F420-1:gamma-L-glutamate ligase: fbiB.

Phenylacetate degradation, phenylaxetate => acetyl-CoA/succinyl-CoA (module M00878, partly present):
(1) Phenylacetic acid <=> Phenylacetyl-CoA. Reaction R02539. No gene is listed for this step.
(2) Phenylacetyl-CoA <=> 2-(1,2-Epoxy-1,2-dihydrophenyl)acetyl-CoA. Phenylacetyl-CoA + Oxygen + NADPH + H+ <=> 2-(1,2-Epoxy-1,2-dihydrophenyl)acetyl-CoA + H2O + NADP+ (R09838, EC 1.14.13.149). Catalysed by ring-1,2-phenylacetyl-CoA epoxidase subunit PaaA: paaA (GCM10017556_29460); ring-1,2-phenylacetyl-CoA epoxidase subunit PaaB: paaB (GCM10017556_29470); ring-1,2-phenylacetyl-CoA epoxidase subunit PaaC: paaI (GCM10017556_29480); ring-1,2-phenylacetyl-CoA epoxidase subunit PaaD: paaD (GCM10017556_29490); ring-1,2-phenylacetyl-CoA epoxidase subunit PaaE: GCM10017556_29500.
(3) 2-(1,2-Epoxy-1,2-dihydrophenyl)acetyl-CoA <=> 2-Oxepin-2(3H)-ylideneacetyl-CoA (R09837, EC 5.3.3.18). Catalysed by 2-(1,2-epoxy-1,2-dihydrophenyl)acetyl-CoA isomerase: paaG (GCM10017556_32000).
(4) 2-Oxepin-2(3H)-ylideneacetyl-CoA <=> 3-Oxo-5,6-dehydrosuberyl-CoA semialdehyde. Reaction R09836. No gene is listed for this step.
(5) 3-Oxo-5,6-dehydrosuberyl-CoA semialdehyde <=> 3-Oxo-5,6-dehydrosuberyl-CoA. Reaction R09820. No gene is listed for this step.
(6) 3-Oxo-5,6-dehydrosuberyl-CoA <=> 5-Carboxy-2-pentenoyl-CoA. 3-Oxo-5,6-dehydrosuberyl-CoA + CoA <=> 5-Carboxy-2-pentenoyl-CoA + Acetyl-CoA (R09839, EC 2.3.1.223). Catalysed by 2-(1,2-epoxy-1,2-dihydrophenyl)acetyl-CoA isomerase: paaG.
(7) 5-Carboxy-2-pentenoyl-CoA <=> (3S)-3-Hydroxyadipyl-CoA. 5-Carboxy-2-pentenoyl-CoA + H2O <=> (3S)-3-Hydroxyadipyl-CoA (R06942, EC 4.2.1.17). Catalysed by enoyl-CoA hydratase: paaG.
(8) (3S)-3-Hydroxyadipyl-CoA <=> 3-Oxoadipyl-CoA. (3S)-3-Hydroxyadipyl-CoA + NAD+ <=> 3-Oxoadipyl-CoA + NADH + H+ (R06941, EC 1.1.1.157). Catalysed by 3-hydroxybutyryl-CoA dehydrogenase: paaH (GCM10017556_13600), GCM10017556_13710, GCM10017556_28080, paaH (GCM10017556_52360).
(9) 3-Oxoadipyl-CoA <=> Succinyl-CoA. Succinyl-CoA + Acetyl-CoA <=> CoA + 3-Oxoadipyl-CoA (R00829, EC 2.3.1.16). Catalysed by acetyl-CoA acyltransferase: fadA.

Pyrimidine deoxyribonucleotide biosynthesis, UDP => dTTP (module M00938, partly present):
(1) UDP <=> dUDP. Reaction R02018 (GCM10017556_41160), as in step 7 of module M00053.
(2) dUDP <=> dUTP. Reaction R02331 (ndk), as in step 8 of module M00053.
(3) dUTP <=> dUMP. dUTP + H2O <=> dUMP + Diphosphate (R02100, EC 3.6.1.23). Catalysed by dUTP diphosphatase: dut (GCM10017556_41450).
(4) dUMP <=> dTMP. 5,10-Methylenetetrahydrofolate + dUMP + NADPH + H+ <=> Tetrahydrofolate + dTMP + NADP+ (R06613, EC 2.1.1.148). Catalysed by thymidylate synthase (FAD): thyX (GCM10017556_40540).
(5) dTMP <=> dTDP. ATP + dTMP <=> ADP + dTDP (R02094, EC 2.7.4.9). Catalysed by dTMP kinase: GCM10017556_13050, GCM10017556_23780, tmk (GCM10017556_30220).
(6) dTDP <=> dTTP. ATP + dTDP <=> ADP + dTTP (R02093, EC 2.7.4.6). Catalysed by nucleoside-diphosphate kinase: ndk.

NAD biosynthesis, tryptophan => quinolinate => NAD (module M00912, partly present):
(1) L-Tryptophan <=> L-Formylkynurenine. L-Tryptophan + Oxygen <=> L-Formylkynurenine (R00678, EC 1.13.11.11). Catalysed by tryptophan 2,3-dioxygenase: kynA (GCM10017556_12300), kynA (GCM10017556_57060).
(2) L-Formylkynurenine <=> L-Kynurenine. Reaction R01959. No gene is listed for this step.
(3) L-Kynurenine <=> 3-Hydroxy-L-kynurenine. L-Kynurenine + Oxygen + NADPH + H+ <=> 3-Hydroxy-L-kynurenine + NADP+ + H2O (R01960, EC 1.14.13.9). Catalysed by kynurenine 3-monooxygenase: kmo (GCM10017556_50320).
(4) 3-Hydroxy-L-kynurenine <=> 3-Hydroxyanthranilate. 3-Hydroxy-L-kynurenine + H2O <=> 3-Hydroxyanthranilate + L-Alanine (R02668, EC 3.7.1.3). Catalysed by kynureninase: kynU (GCM10017556_55940).
(5) 3-Hydroxyanthranilate <=> 2-Amino-3-carboxymuconate semialdehyde. Reaction R02665. No gene is listed for this step.
(6) 2-Amino-3-carboxymuconate semialdehyde <=> Quinolinate. Quinolinate + H2O <=> 2-Amino-3-carboxymuconate semialdehyde (R04293). Non-enzymatic.
(7) Quinolinate <=> Nicotinate D-ribonucleotide. Reaction R03348 (GCM10017556_21050), as in step 3 of module M00115.
(8) Nicotinate D-ribonucleotide <=> Deamino-NAD+. Reaction R03005 (nadD), as in step 4 of module M00115.
(9) Deamino-NAD+ <=> NAD+. Reaction R00257 (GCM10017556_08570), as in step 5 of module M00115.

Thiamine biosynthesis, prokaryotes, AIR (+ DXP/glycine) => TMP/TPP (module M00895, partly present):
(1) Sulfur-carrier protein <=> Adenylyl-[sulfur-carrier protein]. Reaction R07459. No gene is listed for this step.
(2) Adenylyl-[sulfur-carrier protein] <=> Thiocarboxy-[sulfur-carrier protein]. Reaction R07461. No gene is listed for this step.
(3) New starting compound: Glycine <=> Iminoglycine. Glycine + Oxygen <=> Iminoglycine + Hydrogen peroxide (R07463, EC 1.4.3.19). Catalysed by glycine oxidase: thiO (GCM10017556_17380), GCM10017556_50410.
(4) 1-Deoxy-D-xylulose 5-phosphate + Iminoglycine + Thiocarboxy-[sulfur-carrier protein] <=> 2-[(2R,5Z)-2-Carboxy-4-methylthiazol-5(2H)-ylidene]ethyl phosphate. 1-Deoxy-D-xylulose 5-phosphate + Iminoglycine + Thiocarboxy-[sulfur-carrier protein] <=> 2-[(2R,5Z)-2-Carboxy-4-methylthiazol-5(2H)-ylidene]ethyl phosphate + Sulfur-carrier protein + 2 H2O (R10247, EC 2.8.1.10). Catalysed by thiazole synthase: thiG (GCM10017556_17360).
(5) 2-[(2R,5Z)-2-Carboxy-4-methylthiazol-5(2H)-ylidene]ethyl phosphate <=> 2-(2-Carboxy-4-methylthiazol-5-yl)ethyl phosphate. Reaction R09977. No gene is listed for this step.
(6) New starting compound: Aminoimidazole ribotide <=> 4-Amino-2-methyl-5-(phosphooxymethyl)pyrimidine. Aminoimidazole ribotide + S-Adenosyl-L-methionine <=> 4-Amino-2-methyl-5-(phosphooxymethyl)pyrimidine + 5'-Deoxyadenosine + L-Methionine + Formate + CO (R03472, EC 4.1.99.17). Catalysed by phosphomethylpyrimidine synthase: thiC (GCM10017556_17330).
(7) 4-Amino-2-methyl-5-(phosphooxymethyl)pyrimidine <=> 4-Amino-5-hydroxymethyl-2-methylpyrimidine diphosphate. ATP + 4-Amino-2-methyl-5-(phosphooxymethyl)pyrimidine <=> ADP + 4-Amino-5-hydroxymethyl-2-methylpyrimidine diphosphate (R04509, EC 2.7.4.7). Catalysed by hydroxymethylpyrimidine/phosphomethylpyrimidine kinase: GCM10017556_17340.
(8) 4-Amino-5-hydroxymethyl-2-methylpyrimidine diphosphate + 2-(2-Carboxy-4-methylthiazol-5-yl)ethyl phosphate <=> Thiamin monophosphate. 4-Amino-5-hydroxymethyl-2-methylpyrimidine diphosphate + 2-(2-Carboxy-4-methylthiazol-5-yl)ethyl phosphate <=> Thiamin monophosphate + Diphosphate + CO2 (R10712, EC 2.5.1.3). Catalysed by thiamine-phosphate pyrophosphorylase: GCM10017556_17350, thiE (GCM10017556_17390).
(9) Thiamin monophosphate <=> Thiamin diphosphate. ATP + Thiamin monophosphate <=> ADP + Thiamin diphosphate (R00617, EC 2.7.4.16). Catalysed by thiamine-monophosphate kinase: thiL (GCM10017556_39280).

Ubiquinone biosynthesis, prokaryotes, chorismate (+ polyprenyl-PP) => ubiquinol (module M00117, partly present):
(1) Chorismate <=> 4-Hydroxybenzoate. Reaction R01302. No gene is listed for this step.
(2) 4-Hydroxybenzoate + all-trans-Polyprenyl diphosphate <=> 4-Hydroxy-3-polyprenylbenzoate. all-trans-Polyprenyl diphosphate + 4-Hydroxybenzoate <=> 4-Hydroxy-3-polyprenylbenzoate + Diphosphate (R05000, EC 2.5.1.39). Catalysed by 4-hydroxybenzoate polyprenyltransferase: ubiA (GCM10017556_29150).
(3) 4-Hydroxy-3-polyprenylbenzoate <=> 2-Polyprenylphenol. 2-Polyprenylphenol + CO2 <=> 4-Hydroxy-3-polyprenylbenzoate (R04985, EC 4.1.1.98). Catalysed by 4-hydroxy-3-polyprenylbenzoate decarboxylase: GCM10017556_29140; flavin prenyltransferase: ubiX (GCM10017556_29170).
(4) 2-Polyprenylphenol <=> 2-Polyprenyl-6-hydroxyphenol. Reaction R08768. No gene is listed for this step.
(5) 2-Polyprenyl-6-hydroxyphenol <=> 2-Polyprenyl-6-methoxyphenol. 2-Polyprenyl-6-hydroxyphenol + S-Adenosyl-L-methionine <=> 2-Polyprenyl-6-methoxyphenol + S-Adenosyl-L-homocysteine (R08769, EC 2.1.1.222). Catalysed by 2-polyprenyl-6-hydroxyphenyl methylase / 3-demethylubiquinone-9 3-methyltransferase: ubiG (GCM10017556_10000), ubiG (GCM10017556_20900).
(6) 2-Polyprenyl-6-methoxyphenol <=> 2-Methoxy-6-all-trans-polyprenyl-1,4-benzoquinol. Reaction R12658. No gene is listed for this step.
(7) 2-Methoxy-6-all-trans-polyprenyl-1,4-benzoquinol <=> 5-Methoxy-2-methyl-3-(all-trans-polyprenyl)benzene-1,4-diol. S-Adenosyl-L-methionine + 2-Methoxy-6-all-trans-polyprenyl-1,4-benzoquinol <=> S-Adenosyl-L-homocysteine + 5-Methoxy-2-methyl-3-(all-trans-polyprenyl)benzene-1,4-diol (R09737, EC 2.1.1.201). Catalysed by demethylmenaquinone methyltransferase / 2-methoxy-6-polyprenyl-1,4-benzoquinol methylase: menG (GCM10017556_29580).
(8) 5-Methoxy-2-methyl-3-(all-trans-polyprenyl)benzene-1,4-diol <=> 3-Demethylubiquinol. Reaction R12067. No gene is listed for this step.
(9) 3-Demethylubiquinol <=> Ubiquinol. S-Adenosyl-L-methionine + 3-Demethylubiquinol <=> S-Adenosyl-L-homocysteine + Ubiquinol (R12657, EC 2.1.1.64). Catalysed by 2-polyprenyl-6-hydroxyphenyl methylase / 3-demethylubiquinone-9 3-methyltransferase: ubiG.

Trehalose biosynthesis, D-glucose-1P => trehalose (module M00565, partly present):
(1) D-Glucose 1-phosphate <=> ADP-glucose. Reaction R00948 (glgC), as in step 3 of module M00854.
(2) ADP-glucose <=> Amylose. Reaction R02421. No gene is listed for this step.
(3) Amylose <=> Starch. Reaction R02110 (glgB), as in step 5 of module M00854.
(4) Starch <=> Maltodextrin. Starch + n H2O <=> (n+1) Maltodextrin (R11261, EC 3.2.1.68). Catalysed by isoamylase: GCM10017556_36530, GCM10017556_48480.
(5) Maltodextrin <=> 1-alpha-D-[(1->4)-alpha-D-Glucosyl](n-1)-alpha-D-glucopyranoside (R01824, EC 5.4.99.15). Catalysed by (1->4)-alpha-D-glucan 1-alpha-D-glucosylmutase: treY (GCM10017556_48490).
(6) 1-alpha-D-[(1->4)-alpha-D-Glucosyl](n-1)-alpha-D-glucopyranoside <=> alpha,alpha-Trehalose. 1-alpha-D-[(1->4)-alpha-D-Glucosyl](n-1)-alpha-D-glucopyranoside + H2O <=> alpha,alpha-Trehalose + Maltodextrin (R11256, EC 3.2.1.141). Catalysed by maltooligosyltrehalose trehalohydrolase: GCM10017556_48500.

Methylcitrate cycle (module M00982, partly present):
(1) Oxaloacetate + Propanoyl-CoA <=> 2-Methylcitrate. Reaction R00931. No gene is listed for this step.
(2) 2-Methylcitrate <=> 2-Methyl-trans-aconitate. Reaction R11263. No gene is listed for this step.
(3) 2-Methyl-trans-aconitate <=> (Z)-But-2-ene-1,2,3-tricarboxylate. Reaction R11264. No gene is listed for this step.
(4) (Z)-But-2-ene-1,2,3-tricarboxylate <=> (2S,3R)-3-Hydroxybutane-1,2,3-tricarboxylate. (2S,3R)-3-Hydroxybutane-1,2,3-tricarboxylate <=> (Z)-But-2-ene-1,2,3-tricarboxylate + H2O (R04425, EC 4.2.1.99). Catalysed by aconitate hydratase A / 2-methylisocitrate dehydratase: GCM10017556_04900.
(5) (2S,3R)-3-Hydroxybutane-1,2,3-tricarboxylate <=> Succinate. (2S,3R)-3-Hydroxybutane-1,2,3-tricarboxylate <=> Pyruvate + Succinate (R00409, EC 4.1.3.30). Catalysed by isocitrate/methylisocitrate lyase: aceA.
(6) Succinate <=> Fumarate. Reaction R02164 (sdhA, GCM10017556_15870, sdhB, sdhC), as in step 8 of module M00009.
(7) Fumarate <=> (S)-Malate. Reaction R01082 (GCM10017556_20670, fumC), as in step 9 of module M00009.
(8) (S)-Malate <=> Oxaloacetate. Reaction R00342 (mdh), as in step 10 of module M00009.

Glucuronate degradation, glucuronate => pyruvate + glyceraldehyde-3P (module M00061, partly present):
(1) D-Glucuronate <=> D-Fructuronate (R01482, EC 5.3.1.12). Catalysed by glucuronate isomerase: uxaC (GCM10017556_57930).
(2) D-Fructuronate <=> D-Mannonate. D-Mannonate + NAD+ <=> D-Fructuronate + NADH + H+ (R02454, EC 1.1.1.57). Catalysed by fructuronate reductase: GCM10017556_57950.
(3) D-Mannonate <=> 2-Dehydro-3-deoxy-D-gluconate. Reaction R05606. No gene is listed for this step.
(4) 2-Dehydro-3-deoxy-D-gluconate <=> 2-Dehydro-3-deoxy-6-phospho-D-gluconate. ATP + 2-Dehydro-3-deoxy-D-gluconate <=> ADP + 2-Dehydro-3-deoxy-6-phospho-D-gluconate (R01541, EC 2.7.1.45). Catalysed by 2-dehydro-3-deoxygluconokinase: GCM10017556_57850.
(5) 2-Dehydro-3-deoxy-6-phospho-D-gluconate <=> Pyruvate + D-Glyceraldehyde 3-phosphate. 2-Dehydro-3-deoxy-6-phospho-D-gluconate <=> D-Glyceraldehyde 3-phosphate + Pyruvate (R05605, EC 4.1.2.14). Catalysed by 2-dehydro-3-deoxyphosphogluconate aldolase / (4S)-4-hydroxy-2-oxoglutarate aldolase: eda (GCM10017556_04530), eda (GCM10017556_57840).

Tyrosine degradation, tyrosine => homogentisate (module M00044, partly present):
(1) L-Tyrosine <=> 3-(4-Hydroxyphenyl)pyruvate. L-Tyrosine + 2-Oxoglutarate <=> 3-(4-Hydroxyphenyl)pyruvate + L-Glutamate (R00734, EC 2.6.1.9). Catalysed by histidinol-phosphate aminotransferase: hisC, GCM10017556_12460, pat.
(2) 3-(4-Hydroxyphenyl)pyruvate <=> Homogentisate. 3-(4-Hydroxyphenyl)pyruvate + Oxygen <=> Homogentisate + CO2 (R02521, EC 1.13.11.27). Catalysed by 4-hydroxyphenylpyruvate dioxygenase: GCM10017556_20720.
(3) Homogentisate <=> 4-Maleylacetoacetate. Homogentisate + Oxygen <=> 4-Maleylacetoacetate (R02519, EC 1.13.11.5). Catalysed by homogentisate 1,2-dioxygenase: hmgA (GCM10017556_20820).
(4) 4-Maleylacetoacetate <=> 4-Fumarylacetoacetate. Reaction R03181. No gene is listed for this step.
(5) 4-Fumarylacetoacetate <=> Acetoacetate + Fumarate. Acetoacetate + Fumarate <=> 4-Fumarylacetoacetate + H2O (R01364, EC 3.7.1.2). Catalysed by fumarylacetoacetase: GCM10017556_20800.

Pantothenate biosynthesis, valine/L-aspartate => pantothenate (module M00119, partly present):
(1) L-Valine <=> 3-Methyl-2-oxobutanoic acid. Reaction R01214 (ilvE1, GCM10017556_52680), as in step 5 of module M00019.
(2) 3-Methyl-2-oxobutanoic acid <=> 2-Dehydropantoate. 5,10-Methylenetetrahydrofolate + 3-Methyl-2-oxobutanoic acid + H2O <=> Tetrahydrofolate + 2-Dehydropantoate (R01226, EC 2.1.2.11). Catalysed by 3-methyl-2-oxobutanoate hydroxymethyltransferase: panB (GCM10017556_08580).
(3) 2-Dehydropantoate <=> (R)-Pantoate. Reaction R02472. No gene is listed for this step.
(4) New starting compound: L-Aspartate <=> beta-Alanine. L-Aspartate <=> beta-Alanine + CO2 (R00489, EC 4.1.1.11). Catalysed by aspartate 1-decarboxylase: panD (GCM10017556_21080).
(5) (R)-Pantoate + beta-Alanine <=> Pantothenate. ATP + (R)-Pantoate + beta-Alanine <=> AMP + Diphosphate + Pantothenate (R02473, EC 6.3.2.1). Catalysed by pantoate--beta-alanine ligase: panC (GCM10017556_21090).

Fatty acid biosynthesis, initiation (module M00082, partly present):
(1) Acetyl-CoA <=> Malonyl-CoA. ATP + Acetyl-CoA + HCO3- <=> ADP + Orthophosphate + Malonyl-CoA (R00742, EC 6.4.1.2). Catalysed by acetyl-CoA carboxylase, biotin carboxylase subunit: GCM10017556_26450; acetyl-CoA carboxylase biotin carboxyl carrier protein: GCM10017556_15080; acetyl-CoA/propionyl-CoA/long-chain acyl-CoA carboxylase, biotin carboxylase, biotin carboxyl carrier protein: GCM10017556_33730.
(2) Malonyl-CoA <=> Malonyl-[acyl-carrier protein]. Malonyl-CoA + Acyl-carrier protein <=> CoA + Malonyl-[acyl-carrier protein] (R01626, EC 2.3.1.39). Catalysed by [acyl-carrier-protein] S-malonyltransferase: GCM10017556_09310.
(3) From the substrate of step 1: Acetyl-CoA <=> Acetyl-[acyl-carrier protein]. Reaction R01624. No gene is listed for this step.
(4) Acetyl-[acyl-carrier protein] + Malonyl-[acyl-carrier protein] <=> Acetoacetyl-[acp]. Acetyl-[acyl-carrier protein] + Malonyl-[acyl-carrier protein] <=> Acetoacetyl-[acp] + CO2 + Acyl-carrier protein (R04355, EC 2.3.1.179). Catalysed by 3-oxoacyl-[acyl-carrier-protein] synthase II: GCM10017556_00040, fabF (GCM10017556_09340), GCM10017556_53740, GCM10017556_53770.
  Alternative to steps 3-4: Acetyl-CoA + Malonyl-[acyl-carrier protein] <=> Acetoacetyl-[acp]. Acetyl-CoA + Malonyl-[acyl-carrier protein] <=> Acetoacetyl-[acp] + CoA + CO2 (R10707, EC 2.3.1.180). Catalysed by 3-oxoacyl-[acyl-carrier-protein] synthase III: fabH4 (GCM10017556_09320), GCM10017556_30590, GCM10017556_32700, fabH (GCM10017556_44920), GCM10017556_46540, fabH (GCM10017556_52310), fabH (GCM10017556_52380).

Molybdenum cofactor biosynthesis, GTP => molybdenum cofactor (module M00880, partly present):
(1) GTP <=> (8S)-3',8-Cyclo-7,8-dihydroguanosine 5'-triphosphate. GTP + S-Adenosyl-L-methionine + Reduced acceptor <=> (8S)-3',8-Cyclo-7,8-dihydroguanosine 5'-triphosphate + 5'-Deoxyadenosine + L-Methionine + Acceptor (R09394, EC 4.1.99.22). Catalysed by GTP 3',8-cyclase: moaA (GCM10017556_25510).
(2) (8S)-3',8-Cyclo-7,8-dihydroguanosine 5'-triphosphate <=> Precursor Z. (8S)-3',8-Cyclo-7,8-dihydroguanosine 5'-triphosphate + H2O <=> Precursor Z + Diphosphate (R11372, EC 4.6.1.17). Catalysed by cyclic pyranopterin monophosphate synthase: moaC (GCM10017556_25630).
(3) Precursor Z <=> Molybdopterin. Precursor Z + 2 Thiocarboxy-[sulfur-carrier protein] <=> Molybdopterin + 2 Sulfur-carrier protein (R09395, EC 2.8.1.12). Catalysed by molybdopterin synthase catalytic subunit: moaE (GCM10017556_25600).
(4) Molybdopterin <=> Adenylated molybdopterin. Reaction R09726. No gene is listed for this step.
(5) Adenylated molybdopterin <=> Molybdoenzyme molybdenum cofactor. Adenylated molybdopterin + Molybdate <=> Molybdoenzyme molybdenum cofactor + AMP + H2O (R09735, EC 2.10.1.1). Catalysed by molybdopterin molybdotransferase: GCM10017556_25610, GCM10017556_32580.

Adenine ribonucleotide degradation, AMP => Urate (module M00958, partly present):
(1) AMP <=> IMP. Reaction R00181. No gene is listed for this step.
(2) IMP <=> Inosine. IMP + H2O <=> Inosine + Orthophosphate (R01126, EC 3.1.3.5). Catalysed by 5'-nucleotidase: GCM10017556_22010; 5'-nucleotidase: GCM10017556_04630; 5'/3'-nucleotidase: surE (GCM10017556_09570).
(3) From the substrate of step 1: AMP <=> Adenosine. AMP + H2O <=> Adenosine + Orthophosphate (R00183, EC 3.1.3.5). Catalysed by 5'-nucleotidase: GCM10017556_22010; 5'-nucleotidase: GCM10017556_04630; 5'/3'-nucleotidase: surE.
(4) Adenosine <=> Inosine. Adenosine + H2O <=> Inosine + Ammonia (R01560, EC 3.5.4.4). Catalysed by adenosine deaminase: add1 (GCM10017556_33280).
(5) Inosine <=> Hypoxanthine. Inosine + Orthophosphate <=> Hypoxanthine + alpha-D-Ribose 1-phosphate (R01863, EC 2.4.2.1). Catalysed by purine-nucleoside phosphorylase: deoD (GCM10017556_22380).
(6) Hypoxanthine <=> Xanthine. Reaction R01768 or R01769. No gene is listed for this step.
(7) Xanthine <=> Urate. Reaction R02103 or R02107. No gene is listed for this step.

Ergothioneine biosynthesis, bacteria, histidine => ergothioneine (module M01062, partly present):
(1) L-Glutamate + L-Cysteine <=> gamma-L-Glutamyl-L-cysteine. ATP + L-Glutamate + L-Cysteine <=> ADP + Orthophosphate + gamma-L-Glutamyl-L-cysteine (R00894, EC 6.3.2.2). Catalysed by glutamate---cysteine ligase: gshA (GCM10017556_54330); glutamate---cysteine ligase / carboxylate-amine ligase: ybdK (GCM10017556_14480).
(2) New starting compound: L-Histidine <=> Hercynine. L-Histidine + 3 S-Adenosyl-L-methionine + H+ <=> Hercynine + 3 S-Adenosyl-L-homocysteine (R01169, EC 2.1.1.44). Catalysed by L-histidine Nalpha-methyltransferase: egtD (GCM10017556_54360).
(3) gamma-L-Glutamyl-L-cysteine + Hercynine <=> gamma-L-Glutamyl-S-(hercyn-2-yl)-L-cysteine S-oxide. Hercynine + gamma-L-Glutamyl-L-cysteine + Oxygen <=> gamma-L-Glutamyl-S-(hercyn-2-yl)-L-cysteine S-oxide + H2O (R11013, EC 1.14.99.50). Catalysed by gamma-glutamyl hercynylcysteine S-oxide synthase: egtB (GCM10017556_54340).
(4) gamma-L-Glutamyl-S-(hercyn-2-yl)-L-cysteine S-oxide <=> S-(Hercyn-2-yl)-L-cysteine S-oxide. gamma-L-Glutamyl-S-(hercyn-2-yl)-L-cysteine S-oxide + H2O <=> S-(Hercyn-2-yl)-L-cysteine S-oxide + L-Glutamate (R11021, EC 3.5.1.118). Catalysed by gamma-glutamyl hercynylcysteine S-oxide hydrolase: egtC (GCM10017556_54350).
(5) S-(Hercyn-2-yl)-L-cysteine S-oxide <=> Ergothioneine. Reaction R11023. No gene is listed for this step.

Phenylalanine biosynthesis, chorismate => phenylpyruvate => phenylalanine (module M00024, partly present):
(1) Chorismate <=> Prephenate (R01715, EC 5.4.99.5). Catalysed by chorismate mutase: GCM10017556_16570.
(2) Prephenate <=> Phenylpyruvate. Prephenate <=> Phenylpyruvate + H2O + CO2 (R01373, EC 4.2.1.51). Catalysed by prephenate dehydratase: GCM10017556_25310.
(3) Phenylpyruvate <=> L-Phenylalanine. L-Phenylalanine + 2-Oxoglutarate <=> Phenylpyruvate + L-Glutamate (R00694, EC 2.6.1.9). Catalysed by histidinol-phosphate aminotransferase: hisC, GCM10017556_12460, pat.

ADP-LDmanHep biosynthesis, sedoheptulose-7P => ADP-LDmanHep (module M00064, partly present):
(1) Sedoheptulose 7-phosphate <=> D-glycero-beta-D-manno-Heptose 7-phosphate (R05645, EC 5.3.1.28). Catalysed by D-sedoheptulose 7-phosphate isomerase: gmhA (GCM10017556_45690).
(2) D-glycero-beta-D-manno-Heptose 7-phosphate <=> D-glycero-beta-D-manno-Heptose 1,7-bisphosphate. ATP + D-glycero-beta-D-manno-Heptose 7-phosphate <=> ADP + D-glycero-beta-D-manno-Heptose 1,7-bisphosphate (R05646, EC 2.7.1.167). Catalysed by D-beta-D-heptose 7-phosphate kinase / D-beta-D-heptose 1-phosphate adenosyltransferase: GCM10017556_30440, hldE (GCM10017556_45700).
(3) D-glycero-beta-D-manno-Heptose 1,7-bisphosphate <=> D-glycero-beta-D-manno-Heptose 1-phosphate. Reaction R05647. No gene is listed for this step.
(4) D-glycero-beta-D-manno-Heptose 1-phosphate <=> ADP-D-glycero-beta-D-manno-heptose. ATP + D-glycero-beta-D-manno-Heptose 1-phosphate <=> Diphosphate + ADP-D-glycero-beta-D-manno-heptose (R05644, EC 2.7.7.70). Catalysed by D-beta-D-heptose 7-phosphate kinase / D-beta-D-heptose 1-phosphate adenosyltransferase: GCM10017556_30440, hldE.
(5) ADP-D-glycero-beta-D-manno-heptose <=> ADP-L-glycero-beta-D-manno-heptose. Reaction R05176. No gene is listed for this step.

C1-unit interconversion, prokaryotes (module M00140, partly present):
(1) Tetrahydrofolate <=> 5,10-Methylenetetrahydrofolate. 5,10-Methylenetetrahydrofolate + Glycine + H2O <=> Tetrahydrofolate + L-Serine (R00945, EC 2.1.2.1). Catalysed by glycine hydroxymethyltransferase: glyA (GCM10017556_13860), GCM10017556_50610, glyA (GCM10017556_53960).
(2) 5,10-Methylenetetrahydrofolate <=> 5,10-Methenyltetrahydrofolate. 5,10-Methylenetetrahydrofolate + NADP+ <=> 5,10-Methenyltetrahydrofolate + NADPH (R01220, EC 1.5.1.5). Catalysed by methylenetetrahydrofolate dehydrogenase (NADP+) / methenyltetrahydrofolate cyclohydrolase: folD (GCM10017556_16450), folD (GCM10017556_25680).
(3) 5,10-Methenyltetrahydrofolate <=> 10-Formyltetrahydrofolate. 5,10-Methenyltetrahydrofolate + H2O <=> 10-Formyltetrahydrofolate + H+ (R01655, EC 3.5.4.9). Catalysed by methylenetetrahydrofolate dehydrogenase (NADP+) / methenyltetrahydrofolate cyclohydrolase: folD.
(4) 10-Formyltetrahydrofolate <=> Tetrahydrofolate. Reaction R00943. No gene is listed for this step.

Histidine degradation, histidine => N-formiminoglutamate => glutamate (module M00045, partly present):
(1) L-Histidine <=> Urocanate. L-Histidine <=> Urocanate + Ammonia (R01168, EC 4.3.1.3). Catalysed by histidine ammonia-lyase: hutH (GCM10017556_37100), hutH-1 (GCM10017556_52440).
(2) Urocanate <=> 4-Imidazolone-5-propanoate. 4-Imidazolone-5-propanoate <=> Urocanate + H2O (R02914, EC 4.2.1.49). Catalysed by urocanate hydratase: hutU (GCM10017556_37140).
(3) 4-Imidazolone-5-propanoate <=> N-Formimino-L-glutamate. 4-Imidazolone-5-propanoate + H2O <=> N-Formimino-L-glutamate (R02288, EC 3.5.2.7). Catalysed by imidazolonepropionase: hutI (GCM10017556_37110).
(4) N-Formimino-L-glutamate <=> N-Formyl-L-glutamate. Reaction R02286. No gene is listed for this step.
(5) N-Formyl-L-glutamate <=> L-Glutamate. Reaction R00525. No gene is listed for this step.

Assimilatory sulfate reduction, sulfate => H2S (module M00176, partly present):
(1) Sulfate <=> Adenylyl sulfate. ATP + Sulfate <=> Diphosphate + Adenylyl sulfate (R00529, EC 2.7.7.4). Catalysed by sulfate adenylyltransferase subunit 1: GCM10017556_32250, GCM10017556_33040; sulfate adenylyltransferase subunit 2: GCM10017556_32240, GCM10017556_33030; sulfate adenylyltransferase: GCM10017556_16400.
(2) Adenylyl sulfate <=> 3'-Phosphoadenylyl sulfate. Reaction R00509. No gene is listed for this step.
(3) 3'-Phosphoadenylyl sulfate <=> Sulfite. Thioredoxin + 3'-Phosphoadenylyl sulfate <=> Thioredoxin disulfide + Sulfite + Adenosine 3',5'-bisphosphate (R02021, EC 1.8.4.8). Catalysed by phosphoadenosine phosphosulfate reductase: cysH (GCM10017556_14980).
(4) Sulfite <=> Hydrogen sulfide. Hydrogen sulfide + 6 Oxidized ferredoxin + 3 H2O <=> Sulfite + 6 Reduced ferredoxin + 6 H+ (R00859, EC 1.8.7.1). Catalysed by sulfite reductase (ferredoxin): nirA (GCM10017556_15000).

Isoleucine biosynthesis, pyruvate => 2-oxobutanoate (module M00535, partly present):
(1) Pyruvate <=> (R)-2-Methylmalate. Reaction R07399. No gene is listed for this step.
(2) (R)-2-Methylmalate <=> 2-Methylmaleate. (R)-2-Methylmalate <=> 2-Methylmaleate + H2O (R03896, EC 4.2.1.35). Catalysed by 3-isopropylmalate/(R)-2-methylmalate dehydratase large subunit: leuC; 3-isopropylmalate/(R)-2-methylmalate dehydratase small subunit: leuD.
(3) 2-Methylmaleate <=> D-erythro-3-Methylmalate. 2-Methylmaleate + H2O <=> D-erythro-3-Methylmalate (R03898, EC 4.2.1.35). Catalysed by 3-isopropylmalate/(R)-2-methylmalate dehydratase large subunit: leuC; 3-isopropylmalate/(R)-2-methylmalate dehydratase small subunit: leuD.
(4) D-erythro-3-Methylmalate <=> 2-Oxobutanoate. 2-Oxobutanoate + CO2 + NADH + H+ <=> D-erythro-3-Methylmalate + NAD+ (R00994, EC 1.1.1.85). Catalysed by 3-isopropylmalate dehydrogenase: leuB.

Thiamine salvage pathway, HMP/HET => TMP (module M00899, partly present):
(1) 5-(2-Hydroxyethyl)-4-methylthiazole <=> 4-Methyl-5-(2-phosphooxyethyl)thiazole. Reaction R04448. No gene is listed for this step.
(2) New starting compound: 4-Amino-5-hydroxymethyl-2-methylpyrimidine <=> 4-Amino-2-methyl-5-(phosphooxymethyl)pyrimidine. ATP + 4-Amino-5-hydroxymethyl-2-methylpyrimidine <=> ADP + 4-Amino-2-methyl-5-(phosphooxymethyl)pyrimidine (R03471, EC 2.7.1.49). Catalysed by hydroxymethylpyrimidine/phosphomethylpyrimidine kinase: GCM10017556_17340.
(3) 4-Amino-2-methyl-5-(phosphooxymethyl)pyrimidine <=> 4-Amino-5-hydroxymethyl-2-methylpyrimidine diphosphate. Reaction R04509 (GCM10017556_17340), as in step 7 of module M00895.
(4) 4-Amino-5-hydroxymethyl-2-methylpyrimidine diphosphate + 4-Methyl-5-(2-phosphooxyethyl)thiazole <=> Thiamin monophosphate. 4-Amino-5-hydroxymethyl-2-methylpyrimidine diphosphate + 4-Methyl-5-(2-phosphooxyethyl)thiazole <=> Diphosphate + Thiamin monophosphate (R03223, EC 2.5.1.3). Catalysed by thiamine-phosphate pyrophosphorylase: GCM10017556_17350, thiE.

Serine biosynthesis, glycerate-3P => serine (module M00020, partly present):
(1) 3-Phospho-D-glycerate <=> 3-Phosphonooxypyruvate. 3-Phospho-D-glycerate + NAD+ <=> 3-Phosphonooxypyruvate + NADH + H+ (R01513, EC 1.1.1.95). Catalysed by D-3-phosphoglycerate dehydrogenase / 2-oxoglutarate reductase: GCM10017556_04390, GCM10017556_38850.
(2) 3-Phosphonooxypyruvate <=> O-Phospho-L-serine. O-Phospho-L-serine + 2-Oxoglutarate <=> 3-Phosphonooxypyruvate + L-Glutamate (R04173, EC 2.6.1.52). Catalysed by phosphoserine aminotransferase: serC (GCM10017556_30840).
(3) O-Phospho-L-serine <=> L-Serine. Reaction R00582. No gene is listed for this step.

Guanine ribonucleotide degradation, GMP => Urate (module M00959, partly present):
(1) GMP <=> Guanosine. GMP + H2O <=> Guanosine + Orthophosphate (R01227, EC 3.1.3.5). Catalysed by 5'-nucleotidase: GCM10017556_22010; 5'-nucleotidase: GCM10017556_04630; 5'/3'-nucleotidase: surE.
(2) Guanosine <=> Guanine. Guanosine + Orthophosphate <=> Guanine + alpha-D-Ribose 1-phosphate (R02147, EC 2.4.2.1). Catalysed by purine-nucleoside phosphorylase: deoD.
(3) Guanine <=> Xanthine. Reaction R01676. No gene is listed for this step.
(4) Xanthine <=> Urate. Reaction R02103 or R02107. No gene is listed for this step.

Grixazone biosynthesis, aspartate 4-semialdehyde => grixazone B (module M00905, partly present):
(1) L-Aspartate 4-semialdehyde <=> 2-Amino-4,5-dihydroxy-6-oxo-7-(phosphooxy)heptanoate. 2-Amino-4,5-dihydroxy-6-oxo-7-(phosphooxy)heptanoate <=> Glycerone phosphate + L-Aspartate 4-semialdehyde (R10673, EC 4.1.2.56). Catalysed by 2-amino-4,5-dihydroxy-6-oxo-7-(phosphooxy)heptanoate synthase: GCM10017556_11900.
(2) 2-Amino-4,5-dihydroxy-6-oxo-7-(phosphooxy)heptanoate <=> 3-Amino-4-hydroxybenzoate. 2-Amino-4,5-dihydroxy-6-oxo-7-(phosphooxy)heptanoate <=> 3-Amino-4-hydroxybenzoate + Orthophosphate + 2 H2O (R10469, EC 4.1.99.20). Catalysed by 3-amino-4-hydroxybenzoic acid synthase: GCM10017556_11890.
(3) 3-Amino-4-hydroxybenzoate <=> Grixazone B. Reaction R10720. No gene is listed for this step.

UDP-MurNAc biosynthesis, anhMurNAc => UDP-MurNAc (module M00996, partly present):
(1) 1,6-Anhydro-N-acetyl-beta-muramate <=> N-Acetylmuramic acid 6-phosphate. ATP + 1,6-Anhydro-N-acetyl-beta-muramate + H2O <=> ADP + N-Acetylmuramic acid 6-phosphate (R12755, EC 2.7.1.170). Catalysed by anhydro-N-acetylmuramic acid kinase: anmK (GCM10017556_41530).
(2) N-Acetylmuramic acid 6-phosphate <=> N-Acetylmuramate. Reaction R11785. No gene is listed for this step.
(3) N-Acetylmuramate <=> N-Acetylmuramic acid alpha-1-phosphate. Reaction R11024. No gene is listed for this step.
(4) N-Acetylmuramic acid alpha-1-phosphate <=> UDP-N-acetylmuramate. N-Acetylmuramic acid alpha-1-phosphate + UTP <=> UDP-N-acetylmuramate + Diphosphate (R11025, EC 2.7.7.99). Catalysed by N-acetyl-alpha-D-muramate 1-phosphate uridylyltransferase: GCM10017556_07840.

Further reactions:
  Acetoacetyl-[acp] <=> (3R)-3-Hydroxybutanoyl-[acyl-carrier protein]. (3R)-3-Hydroxybutanoyl-[acyl-carrier protein] + NADP+ <=> Acetoacetyl-[acp] + NADPH + H+ (R04533, EC 1.1.1.100). Catalysed by 3-oxoacyl-[acyl-carrier protein] reductase: GCM10017556_05150, fabG (GCM10017556_05910), phbB (GCM10017556_11080), GCM10017556_14410, GCM10017556_16180, fabG (GCM10017556_23030), fabG (GCM10017556_27710), GCM10017556_32290, GCM10017556_44950, GCM10017556_45030, GCM10017556_51380.
  Butyryl-[acp] + Malonyl-[acyl-carrier protein] <=> 3-Oxohexanoyl-[acp]. Butyryl-[acp] + Malonyl-[acyl-carrier protein] <=> 3-Oxohexanoyl-[acp] + CO2 + Acyl-carrier protein (R04952, EC 2.3.1.179). Catalysed by 3-oxoacyl-[acyl-carrier-protein] synthase II: GCM10017556_00040, fabF, GCM10017556_53740, GCM10017556_53770.
  3-Oxohexanoyl-[acp] <=> (3R)-3-Hydroxyhexanoyl-[acyl-carrier protein]. (3R)-3-Hydroxyhexanoyl-[acyl-carrier protein] + NADP+ <=> 3-Oxohexanoyl-[acp] + NADPH + H+ (R04953, EC 1.1.1.100). Catalysed by 3-oxoacyl-[acyl-carrier protein] reductase: GCM10017556_05150, fabG, phbB, GCM10017556_14410, GCM10017556_16180, GCM10017556_32290, GCM10017556_44950, GCM10017556_45030, GCM10017556_51380.
  Hexanoyl-[acp] + Malonyl-[acyl-carrier protein] <=> 3-Oxooctanoyl-[acp]. Hexanoyl-[acp] + Malonyl-[acyl-carrier protein] <=> 3-Oxooctanoyl-[acp] + CO2 + Acyl-carrier protein (R04957, EC 2.3.1.179). Catalysed by 3-oxoacyl-[acyl-carrier-protein] synthase II: GCM10017556_00040, fabF, GCM10017556_53740, GCM10017556_53770.
  3-Oxooctanoyl-[acp] <=> (3R)-3-Hydroxyoctanoyl-[acyl-carrier protein]. (3R)-3-Hydroxyoctanoyl-[acyl-carrier protein] + NADP+ <=> 3-Oxooctanoyl-[acp] + NADPH + H+ (R04536, EC 1.1.1.100). Catalysed by 3-oxoacyl-[acyl-carrier protein] reductase: GCM10017556_05150, fabG, phbB, GCM10017556_14410, GCM10017556_16180, GCM10017556_32290, GCM10017556_44950, GCM10017556_45030, GCM10017556_51380.
